M_Bacteroides_ovatus_ATCC_8483 (IdunBurgos/SteadierCom-Case-Studies): genome-scale metabolic model of Bacteroides ovatus ATCC 8483
File M_Bacteroides_ovatus_ATCC_8483.xml in the GitHub repository IdunBurgos/SteadierCom-Case-Studies.

The model has 2910 reactions, 2361 metabolites and 740 genes. Metabolites by compartment: cytoplasm 1284, extracellular 545, periplasm 532.
The model file names no subsystems; reactions are grouped by the subsystem or pathway that their identifiers have in BiGG, VMH, KEGG or MetaCyc, so a group may be only a fragment of its pathway.

Subsystems (reactions, genes):
- Transport, periplasmatic: 873, 0
- Exchange/demand reaction: 534, 0
- Drug metabolism: 362, 7
- Glycerophospholipid metabolism: 93, 19
- Cofactor and Prosthetic Group Biosynthesis: 82, 81
- Fatty acid synthesis: 81, 19
- Alternate Carbon Metabolism: 59, 104
- Nucleotide Salvage Pathway: 59, 31
- Transport, Outer Membrane Porin: 56, 0
- Cell Envelope Biosynthesis: 52, 40
- Transport, Inner Membrane: 39, 0
- Reactions with no subsystem: 29, 16
- Lipopolysaccharide Biosynthesis / Recycling: 27, 11
- Valine, leucine, and isoleucine metabolism: 23, 12
- Arginine and proline metabolism: 23, 27
- Tyrosine, Tryptophan, and Phenylalanine Metabolism: 21, 24
- Exchange and demand reactions: 20, 0
- Glycolysis / Gluconeogenesis: 19, 28
- Purine and Pyrimidine Biosynthesis: 19, 25
- Folate Metabolism: 18, 18
- Plant polysaccharide degradation: 18, 4
- Heparan sulfate degradation: 17, 3
- Nucleotide interconversion: 15, 9
- Peptide metabolism: 15, 4
- Pentose phosphate pathway: 15, 15
- Histidine metabolism: 14, 14
- Citric Acid Cycle: 12, 13
- Starch and sucrose metabolism: 12, 28
- Biotin metabolism: 11, 7
- Oxidative Phosphorylation: 11, 7
- Pyruvate metabolism: 10, 16
- Cell wall biosynthesis: 10, 4
- Alanine and Aspartate Metabolism: 9, 18
- Threonine and Lysine Metabolism: 9, 9
- Transport, Outer Membrane: 8, 0
- Ubiquinone and other terpenoid-quinone biosynthesis: 8, 5
- Aminosugar metabolism: 8, 8
- Methionine and cysteine metabolism: 8, 8
- Glutamate metabolism: 8, 11
- Methionine Metabolism: 7, 14
- Chondroitin sulfate degradation: 7, 0
- Fructose and mannose metabolism: 7, 7
- Inorganic Ion Transport and Metabolism: 7, 0
- Transport: 7, 0
- Glycine, serine, alanine, and threonine metabolism: 6, 8
- NAD Metabolism: 6, 7
- Cysteine Metabolism: 5, 10
- Respiration: 5, 0
- Glycine and Serine Metabolism: 5, 6
- Lysine metabolism: 4, 4
- Tyrosine metabolism: 4, 3
- Membrane Lipid Metabolism: 4, 10
- Cofactor biosynthesis: Thiamine (B1): 4, 4
- Lipopolysaccharide biosynthesis: 4, 5
- Terpenoid backbone biosynthesis: 4, 2
- Peptidoglycan Metabolism: 4, 3
- Vitamin B6 metabolism: 4, 5
- Amino Acid Metabolism: 3, 4
- Butanoate metabolism: 3, 5
- Nucleotide Metabolism: 3, 3
- Sulfur metabolism: 3, 1
- Bile acid metabolism: 3, 0
- Hyaluronan metabolism: 3, 0
- Phenylalanine metabolism: 3, 7
- Inositol phosphate metabolism: 3, 2
- COA SYNTHESIS: 3, 3
- Pentose and glucuronate interconversions: 3, 4
- TETRAHYDROBIOPTERIN METABOLISM: 3, 1
- Aminosugars metabolism: 2, 19
- Thiamine metabolism: 2, 2
- Peptidoglycan biosynthesis: 2, 2
- Phenylalanine, tyrosine and tryptophan biosynthesis: 2, 3
- Porphyrin and chlorophyll metabolism: 2, 2
- Pyrimidine catabolism: 2, 3
- Folate biosynthesis: 2, 3
- Riboflavin metabolism: 2, 2
- Galactose metabolism: 2, 5
- Purine synthesis: 2, 3
- Glyoxylate Metabolism: 2, 1
- Transport, extracellular: 2, 4
- Central Metabolism: 2, 4
- Methylglyoxal Metabolism: 2, 3
- ROS Detoxification: 2, 2
- Tryptophan metabolism: 2, 2
- Citrate cycle (TCA cycle): 2, 1
- Aminobenzoate degradation: 1, 3
- Purine catabolism: 1, 1
- Murein Recycling: 1, 0
- Energy Production and Conversion: 1, 2
- UREA CYCLE: 1, 1
- Vitamin B12 metabolism: 1, 2
- Selenoamino acid metabolism: 1, 1
- Phosphonate and phosphinate metabolism: 1, 1
- Urea cycle/amino group metabolism: 1, 1
- Alanine, aspartate and glutamate metabolism: 1, 1
- Alternate Carbon and Nitrogen source, Amines and Polyamines Metabolism: 1, 2
- Methane metabolism: 1, 3
- Lysine biosynthesis: 1, 1
- Glyoxylate and dicarboxylate metabolism: 1, 1
- Coenzymes and prosthetic groups: 1, 0
- Vitamins and Cofactor Biosynthesis: 1, 0
- Fatty Acid Degradation: 1, 6
- Fatty acid activation: 1, 6
- Glycine, serine and threonine metabolism: 1, 1
- One carbon pool by folate: 1, 2
- Alternate Carbon and Nitrogen source, Dipeptide Metabolism: 1, 4
- Nitrogen metabolism: 1, 1
- Amino acids and related molecules: 1, 2
- Transport, ABC system: 1, 0
- Anaplerotic Reactions: 1, 1
- Propanoate metabolism: 1, 2
- Nucleotides and nucleic acids: 1, 1
- Nicotinate and nicotinamide metabolism: 1, 1
- Purine metabolism: 1, 1
- Vitamin B2 metabolism: 1, 3
- Nitrate Reduction Pathway: 1, 1
- Pyrimidine synthesis: 1, 1
- aminophosphonate metabolism: 1, 1
- TCA cycle: 1, 1
- Gluconeogenesis: 1, 1
- CoA Biosynthesis: 1, 1
- Raffinose Metabolism: 1, 1
- LIPOATE METABOLISM: 1, 1
- Nucleotides: 1, 2
- Cofactor and Prosthetic Group Metabolism: 1, 6
- Ubiquinone Biosynthesis: 1, 1
- Pyrimidine metabolism: 1, 2

Biomass reaction biomass536: 0.0078094 acyl carrier protein + 0.029088 Peptidoglycan polymer (n subunits) + 0.50006 L-alanine + 0.0078094 S-Adenosyl-L-methionine + 0.28827 L-arginine + 0.23468 L-asparagine + 0.23468 L-aspartate + 40.1701 ATP + 0.0078094 calcium(2+) + 0.0078094 Chloride + 0.0078094 Coenzyme A + 0.0078094 Co2+ + 0.029088 core oligosaccharide lipid A + 0.12988 CTP + 0.0078094 Cu2+ + 0.08898 L-cysteine + 0.011747 dATP + 0.011747 dCTP + 0.011747 dGTP + DNA replication + 0.02504 dTDP-L-rhamnose + 0.011747 dTTP + 0.0078094 Flavin adenine dinucleotide oxidized + 0.0078094 Fe2+ + 0.0078094 Fe3+ + 0.25601 L-glutamine + 0.25601 L-glutamate + 0.5958 Glycine + 0.2091 GTP + 34.7965 Water + 0.092623 L-histidine + 0.28255 L-isoleucine + 0.0078094 potassium + 0.02504 KDO(2)-lipid IV(A) with laurate + 0.43866 L-leucine + 0.33355 L-lysine + 0.14934 L-methionine + 0.0078094 magnesium + 0.0078094 Mn2+ + 0.0078094 Nicotinamide adenine dinucleotide + 0.0078094 Nicotinamide adenine dinucleotide phosphate + 0.18056 L-phenylalanine + 0.21543 L-proline + Protein biosynthesis + 0.0078094 Pyridoxal 5-phosphate + 0.0078094 Riboflavin + RNA transcription + 0.2097 L-serine + 0.0078094 sulfate + 0.24665 L-threonine + 0.055157 L-tryptophan + 0.13425 L-tyrosine + 0.029088 Undecaprenyl diphosphate + 0.14027 UTP + 0.4116 L-valine + 0.0078094 Zinc => 0.029088 Peptidoglycan polymer (n-1 subunits) + 40 ADP + 0.0078094 apoprotein + 40 proton + 39.9922 hydrogenphosphate + 0.6024 Diphosphate